Vitamin B6 metabolism - Sphingobium sp. EP60837
KEGG pathway sphb00750
Organism: Sphingobium sp. EP60837 (Prokaryotes > Bacteria > Alphaproteobacteria > Sphingobium)
Genes are placed on KEGG's reference pathway by orthology. The organism may not use every step.
Class: Metabolism > Metabolism of cofactors and vitamins

## Pyridoxal phosphate biosynthesis, erythrose-4P => pyridoxal-P (module M00124, partly present)
Step 1: D-Erythrose 4-phosphate <=> 4-Phospho-D-erythronate. Reaction R01825. No gene is listed for this step.
Step 2: 4-Phospho-D-erythronate <=> 2-Oxo-3-hydroxy-4-phosphobutanoate. Reaction R04210. No gene is listed for this step.
Step 3: 2-Oxo-3-hydroxy-4-phosphobutanoate <=> O-Phospho-4-hydroxy-L-threonine. O-Phospho-4-hydroxy-L-threonine + 2-Oxoglutarate <=> 2-Oxo-3-hydroxy-4-phosphobutanoate + L-Glutamate (R05085, EC 2.6.1.52). Catalysed by phosphoserine aminotransferase: serC (EP837_01618).
Step 4: O-Phospho-4-hydroxy-L-threonine => 2-Amino-3-oxo-4-phosphonooxybutyrate. O-Phospho-4-hydroxy-L-threonine + NAD+ <=> 2-Amino-3-oxo-4-phosphonooxybutyrate + NADH + H+ (R05681, EC 1.1.1.262). Catalysed by 4-hydroxythreonine-4-phosphate dehydrogenase: pdxA (EP837_00820).
Step 5: 2-Amino-3-oxo-4-phosphonooxybutyrate => 3-Amino-2-oxopropyl phosphate. 2-Amino-3-oxo-4-phosphonooxybutyrate <=> 3-Amino-2-oxopropyl phosphate + CO2 (R07406, EC 1.1.1.262). Catalysed by 4-hydroxythreonine-4-phosphate dehydrogenase: pdxA.
Step 6: 3-Amino-2-oxopropyl phosphate => Pyridoxine phosphate. 3-Amino-2-oxopropyl phosphate + 1-Deoxy-D-xylulose 5-phosphate <=> Pyridoxine phosphate + Orthophosphate + 2 H2O (R05838, EC 2.6.99.2). Catalysed by pyridoxine 5-phosphate synthase: pdxJ (EP837_01667).
Step 7: Pyridoxine phosphate => Pyridoxal phosphate. Pyridoxine phosphate + Oxygen <=> Hydrogen peroxide + Pyridoxal phosphate (R00278, EC 1.4.3.5). Catalysed by pyridoxamine 5'-phosphate oxidase: pdxH (EP837_01626).

## Further reactions
* O-Phospho-4-hydroxy-L-threonine => 4-Hydroxy-L-threonine. O-Phospho-4-hydroxy-L-threonine + H2O <=> 4-Hydroxy-L-threonine + Orthophosphate (R05086, EC 4.2.3.1). Catalysed by threonine synthase: thrC (EP837_01676).
* Pyridoxine <=> Pyridoxal. Pyridoxine + Oxygen <=> Pyridoxal + Hydrogen peroxide (R01711, EC 1.4.3.5). Catalysed by pyridoxamine 5'-phosphate oxidase: pdxH.
* Pyridoxamine phosphate => Pyridoxal phosphate. Pyridoxamine phosphate + H2O + Oxygen <=> Pyridoxal phosphate + Ammonia + Hydrogen peroxide (R00277, EC 1.4.3.5). Catalysed by pyridoxamine 5'-phosphate oxidase: pdxH.
* Pyridoxamine <=> Pyridoxal. Pyridoxamine + H2O + Oxygen <=> Pyridoxal + Ammonia + Hydrogen peroxide (R01710, EC 1.4.3.5). Catalysed by pyridoxamine 5'-phosphate oxidase: pdxH.
